De Novo Triacylglycerol Biosynthesis TG(22:0/18:0/a-17:0) (SMP0102552, PW103592)

Organism: Mus musculus
Category: Metabolic
Propagated by homology from PW037046

Reactions and transport
1. NADH + Dihydroxyacetone phosphate + Hydrogen Ion => NAD + Glycerol 3-phosphate; enzyme: Glycerol-3-phosphate dehydrogenase [NAD(+)], cytoplasmic (Gpd1)
2. Docosanoyl-CoA + Glycerol 3-phosphate => Coenzyme A + LPA(22:0/0:0); enzyme: Glycerol-3-phosphate acyltransferase 1, mitochondrial (Gpam)
3. Transport: LPA(22:0/0:0) [Mitochondrial Outer Membrane] => LPA(22:0/0:0) [Endoplasmic Reticulum Membrane]
4. Stearoyl-CoA + LPA(22:0/0:0) => Coenzyme A + PA(22:0/18:0); enzyme: 1-acyl-sn-glycerol-3-phosphate acyltransferase beta (Agpat2)
5. Water + PA(22:0/18:0) => DG(22:0/18:0/0:0) + Phosphate; enzyme: Phosphatidate phosphatase LPIN1 (Lpin1)
6. Anteisoheptadecanoyl-CoA + DG(22:0/18:0/0:0) => TG(22:0/18:0/a-17:0) + Coenzyme A; enzyme: Diacylglycerol O-acyltransferase 1 (Dgat1)

Linked pathways
Glycolysis via Dihydroxyacetone phosphate

Proteins
Diacylglycerol O-acyltransferase 1 (Dgat1, Q9Z2A7); Glycerol-3-phosphate acyltransferase 1, mitochondrial (Gpam, Q61586); Phosphatidate phosphatase LPIN1 (Lpin1, Q91ZP3); 1-acyl-sn-glycerol-3-phosphate acyltransferase beta (Agpat2, Q8K3K7); Glycerol-3-phosphate dehydrogenase [NAD(+)], cytoplasmic (Gpd1, P13707)

Metabolites
Anteisoheptadecanoyl-CoA; Coenzyme A; DG(22:0/18:0/0:0); Dihydroxyacetone phosphate; Docosanoyl-CoA; Glycerol 3-phosphate; Hydrogen Ion; LPA(22:0/0:0); NAD; NADH; PA(22:0/18:0); Phosphate; Stearoyl-CoA; TG(22:0/18:0/a-17:0); Water

Summary
A triglyceride (TG, triacylglycerol, TAG, or triacylglyceride) is an ester derived from glycerol and three fatty acids. Triglycerides are the main constituents of body fat in humans and other animals, as well as vegetable fat. They are also present in the blood to enable the bidirectional transference of adipose fat and blood glucose from the liver, and are a major component of human skin oils (Wikipedia). De novo biosynthesis of triglycerides is also known as the phosphatidic acid pathway, and it is mainly associated with the liver and adipose tissue. All membrane-localized enzymes are coloured dark green in the image. First, dihydroxyacetone phosphate (or glycerone phosphate) from glycolysis is used by the cytosolic enzyme glycerol-3-phosphate dehydrogenase [NAD(+)] to synthesize sn-glycerol 3-phosphate. Second, the mitochondrial outer membrane enzyme glycerol-3-phosphate acyltransferase esterifies an acyl-group to the sn-1 position of sn-glycerol 3-phosphate to form 1-acyl-sn-glycerol 3-phosphate (lysophosphatidic acid or LPA). The next three steps are localized to the endoplasmic reticulum membrane. The enzyme 1-acyl-sn-glycerol-3-phosphate acyltransferase converts LPA into phosphatidic acid (1,2-diacyl-sn-glycerol 3-phosphate) by esterifying an acyl-group to the sn-2 position of the glycerol backbone. Next, magnesium-dependent phosphatidate phosphatase catalyzes the conversion of phosphatidic acid into diacylglycerol. Last, the enzyme diacylglycerol O-acyltransferase synthesizes triacylglycerol from diacylglycerol and a fatty acyl-CoA.

References
PMID 8944226